ZS_bin_17_pep (JianfengLiu1/Biohydrogen_GEMs_iMeta): genome-scale metabolic model of an organism or community that the file does not name
File ZS_bin_17_pep.xml in the GitHub repository JianfengLiu1/Biohydrogen_GEMs_iMeta.

The model has 988 reactions, 702 metabolites and 287 genes. Metabolites by compartment: cytosol 480, extracellular space 130, periplasm 92.
The model file names no subsystems; reactions are grouped by the subsystem or pathway that their identifiers have in BiGG, VMH, KEGG or MetaCyc, so a group may be only a fragment of its pathway.

Subsystems (reactions, genes):
- Reactions with no subsystem: 132, 2
- Nucleotide Salvage Pathway: 88, 30
- Glycerophospholipid metabolism: 53, 5
- Transport: 52, 25
- Cofactor and Prosthetic Group Biosynthesis: 51, 32
- Transport, Inner Membrane: 50, 7
- Nucleotide Metabolism: 34, 11
- Alternate Carbon Metabolism: 32, 28
- Transport, extracellular: 30, 7
- Cell Envelope Biosynthesis: 29, 12
- Glycolysis / Gluconeogenesis: 23, 17
- Purine and Pyrimidine Biosynthesis: 22, 17
- Methionine Metabolism: 18, 9
- Transport, Outer Membrane Porin: 17, 0
- Murein Recycling: 15, 6
- Inorganic Ion Transport and Metabolism: 15, 6
- Pyrimidine metabolism: 15, 3
- Cofactor and Prosthetic Group Metabolism: 12, 8
- Threonine and Lysine Metabolism: 12, 9
- Membrane Lipid Metabolism: 11, 6
- Tyrosine, Tryptophan, and Phenylalanine Metabolism: 11, 9
- Murein Biosynthesis: 11, 6
- Butanoate metabolism: 10, 7
- Glycine and Serine Metabolism: 9, 10
- Pentose phosphate pathway: 9, 9
- Arginine and proline metabolism: 8, 4
- Glutamate metabolism: 8, 6
- Pyruvate metabolism: 7, 10
- Folate Metabolism: 7, 8
- Purine metabolism: 7, 5
- Transport, Outer Membrane: 6, 2
- Oxidative Phosphorylation: 6, 6
- Fatty acid activation: 6, 1
- Metabolite Repair: 6, 1
- Cysteine Metabolism: 5, 6
- Secondary transporters: 5, 3
- Fatty Acid Metabolism: 5, 0
- Alanine and Aspartate Metabolism: 5, 6
- Starch and sucrose metabolism: 5, 4
- Valine, leucine and isoleucine degradation: 5, 3
- Lipid Metabolism: 5, 2
- Histidine metabolism: 5, 4
- Valine, leucine, and isoleucine metabolism: 5, 4
- Amino Acid Metabolism: 5, 3
- NAD Metabolism: 5, 3
- Exchange and demand reactions: 4, 0
- Selenoamino acid metabolism: 4, 2
- Fatty acid synthesis: 4, 4
- Anaplerotic Reactions: 4, 3
- Citric Acid Cycle: 3, 4
- Glycine, serine and threonine metabolism: 3, 4
- Nitrogen metabolism: 3, 2
- Amino acids and related molecules: 3, 2
- Terpenoid backbone biosynthesis: 3, 2
- Oxidoreduction of electron transfer metabolites: 3, 5
- Galactose metabolism: 3, 2
- Vitamins and Cofactor Biosynthesis: 3, 1
- Mannan Metabolism: 3, 1
- Transport of unknown mechanism: 2, 0
- Alanine, aspartate and glutamate metabolism: 2, 1
- Fructose and mannose metabolism: 2, 1
- Fatty Acid Degradation: 2, 0
- Lipids: 2, 4
- Nucleotides and nucleic acids: 2, 2
- Nucleotides: 2, 1
- Purine metabolism (De novo): 2, 2
- Methylglyoxal Metabolism: 2, 2
- ATP-driven transport: 2, 2
- Aromatic Compound degradation: 2, 0
- Iron uptake and metabolism: 2, 0
- Folate biosynthesis: 2, 0
- Glyoxylate and dicarboxylate metabolism: 2, 3
- Alternate Carbon and Nitrogen source, Amines and Polyamines Metabolism: 2, 1
- One carbon pool by folate: 2, 2
- Glucan Metabolism: 2, 1
- Glutathione metabolism: 2, 1
- Central Metabolism: 2, 1
- Biomass and maintenance functions: 2, 1
- Stickland Reaction: 2, 1
- TCA cycle: 2, 2
- Gluconeogenesis: 2, 1
- PHAs Metabolism: 2, 0
- Aminosugar metabolism: 2, 2
- Heavy Metal Tolerance: 2, 1
- IMP Biosynthesis: 1, 1
- Lysine degradation: 1, 2
- Lysine biosynthesis: 1, 1
- Transport, solvent extrusion: 1, 1
- Putative Transporters: 1, 0
- Carbohydrate Metabolism: 1, 1
- Hydrogen production: 1, 0
- Fatty acid elongation: 1, 4
- Laminarine Metabolism: 1, 1
- Cysteine and methionine metabolism: 1, 0
- Nicotinate and nicotinamide metabolism: 1, 1
- Other: 1, 0
- Propanoate metabolism: 1, 1
- Thiamine metabolism: 1, 0
- Cell Wall/Membrane/Envelope Metabolism: 1, 1
- Channel-type facilitator: 1, 1

Biomass reaction Biomass reaction: 0.000223 10-Formyltetrahydrofolate + 0.513689 L-Alanine + 0.000223 S-Adenosyl-L-methionine + 0.295792 L-Arginine + 0.241055 L-Asparagine + 0.241055 L-Aspartate + 54.1248 ATP + 0.005205 Calcium + 0.005205 Chloride + 0.000576 Coenzyme A + 0.0001 Co2+ + 0.133508 CTP + 0.000709 Copper + 0.09158 L-Cysteine + 0.026166 DATP + 0.027017 DCTP + 0.027017 DGTP + 0.026166 DTTP + 0.000223 Flavin adenine dinucleotide oxidized + 0.006715 Fe2+ + 0.007808 Iron (Fe3+) + 0.26316 L-Glutamine + 0.26316 L-Glutamate + 0.612638 Glycine + 0.215096 GTP + 48.6015 H2O + 0.094738 L-Histidine + 0.290529 L-Isoleucine + 0.195193 Potassium + 0.450531 L-Leucine + 0.343161 L-Lysine + 0.153686 L-Methionine + 0.008675 Magnesium + 0.000223 5,10-Methylenetetrahydrofolate + 0.000691 Manganese + 0.0001 Menaquinol 8 + 0.001831 Nicotinamide adenine dinucleotide + 0.000447 Nicotinamide adenine dinucleotide phosphate + 0.185265 L-Phenylalanine + 0.221055 L-Proline + 0.000223 Pyridoxal 5'-phosphate + 0.000223 Riboflavin C17H20N4O6 + 0.215792 L-Serine + 0.004338 Sulfate + 0.000223 5,6,7,8-Tetrahydrofolate + 0.000223 Thiamine diphosphate + 0.253687 L-Threonine + 0.056843 L-Tryptophan + 0.137896 L-Tyrosine + 0.1 Undecaprenyl-diphospho-N-acetylmuramoyl-(N-acetylglucosamine)-L-ala-D-glu-meso-2,6-diaminopimeloyl-D-ala-D-ala + 0.144104 UTP + 0.423162 L-Valine + 0.000341 Zinc => 53.95 ADP + 53.95 H+ + 53.9457 Phosphate + 0.773903 Diphosphate